One subsystem of AGORA2 Clostridium clostridioforme 90B1, a genome-scale metabolic model of Clostridium clostridioforme 90B1, version 2.01: 97 reactions and 17 genes.

- H+ + Malonyl-[acyl-carrier protein] + Octanoyl-ACP (n-C8:0ACP) → 3-Oxodecanoyl-[acyl-carrier protein] + acyl carrier protein + CO2 in the cytosol. 3-oxoacyl-[acyl-carrier-protein] synthase (n-C10:0) (EC 2.3.1.41), encoded by HMPREF1086_RS25535 and HMPREF1086_RS25560. MetaNetX MNXR81380.
- 3-Oxodecanoyl-[acyl-carrier protein] + H+ + NADPH ⇌ (R)-3-Hydroxydecanoyl-[acyl-carrier protein] + NADP+ in the cytosol. 3-oxoacyl-[acyl-carrier-protein] reductase (n-C10:0) (EC 1.1.1.100), encoded by HMPREF1086_RS25050 or HMPREF1086_RS07195 or HMPREF1086_RS25555 or HMPREF1086_RS08780 or HMPREF1086_RS07850 or HMPREF1086_RS15165 or HMPREF1086_RS25290 or HMPREF1086_RS01440. MetaNetX MNXR68183.
- 10-methyl-undecanoyl-ACP + H+ + Malonyl-[acyl-carrier protein] → 12-methyl-3-oxo-tridecanoyl-ACP + acyl carrier protein + CO2 in the cytosol. 10-methyl-undecanoyl-ACPmalonyl-[acyl-carrier-protein] C-acyltransferase (decarboxylating) (EC 2.3.1.41), encoded by HMPREF1086_RS25535 and HMPREF1086_RS25560. MetaNetX MNXR47572.
- 12-methyl-3-oxo-tridecanoyl-ACP + H+ + NADPH ⇌ 12-methyl-3-hydroxy-tridecanoyl-ACP + NADP+ in the cytosol. 12-methyl-3-oxo-tridecanoyl-ACPNADP+ oxidoreductase (EC 1.1.1.100), encoded by HMPREF1086_RS25555 or HMPREF1086_RS25050 or HMPREF1086_RS07195 or HMPREF1086_RS01440 or HMPREF1086_RS08780 or HMPREF1086_RS07850 or HMPREF1086_RS15165 or HMPREF1086_RS25290. MetaNetX MNXR27700.
- Decanoyl-ACP (n-C10:0ACP) + H+ + Malonyl-[acyl-carrier protein] → 3-Oxododecanoyl-[acyl-carrier protein] + acyl carrier protein + CO2 in the cytosol. 3-oxoacyl-[acyl-carrier-protein] synthase (n-C12:0) (EC 2.3.1.41), encoded by HMPREF1086_RS25535 and HMPREF1086_RS25560. MetaNetX MNXR81381.
- 3-Oxododecanoyl-[acyl-carrier protein] + H+ + NADPH ⇌ (R)-3-Hydroxydodecanoyl-[acyl-carrier protein] + NADP+ in the cytosol. 3-oxoacyl-[acyl-carrier-protein] reductase (n-C12:0) (EC 1.1.1.100), encoded by HMPREF1086_RS07850 or HMPREF1086_RS25290 or HMPREF1086_RS15165 or HMPREF1086_RS08780 or HMPREF1086_RS01440 or HMPREF1086_RS07195 or HMPREF1086_RS25050 or HMPREF1086_RS25555. MetaNetX MNXR68184.
- 12-methyl-tridecanoyl-ACP + H+ + Malonyl-[acyl-carrier protein] → 14-methyl-3-oxo-pentadecanoyl-ACP + acyl carrier protein + CO2 in the cytosol. 12-methyl-tridecanoyl-ACPmalonyl-[acyl-carrier-protein] C-acyltransferase (decarboxylating) (EC 2.3.1.41), encoded by HMPREF1086_RS25535 and HMPREF1086_RS25560. MetaNetX MNXR47573.
- 14-methyl-3-oxo-pentadecanoyl-ACP + H+ + NADPH ⇌ 14-methyl-3-hydroxy-pentadecanoyl-ACP + NADP+ in the cytosol. 14-methyl-3-oxo-pentadecanoyl-ACPNADP+ oxidoreductase (EC 1.1.1.100), encoded by HMPREF1086_RS25555 or HMPREF1086_RS07195 or HMPREF1086_RS25050 or HMPREF1086_RS01440 or HMPREF1086_RS08780 or HMPREF1086_RS25290 or HMPREF1086_RS07850 or HMPREF1086_RS15165. MetaNetX MNXR27704.
- Dodecanoyl-ACP (n-C12:0ACP) + H+ + Malonyl-[acyl-carrier protein] → 3-Oxotetradecanoyl-[acyl-carrier protein] + acyl carrier protein + CO2 in the cytosol. 3-oxoacyl-[acyl-carrier-protein] synthase (n-C14:0) (EC 2.3.1.41), encoded by HMPREF1086_RS25560 and HMPREF1086_RS25535. MetaNetX MNXR81382.
- 3-Oxotetradecanoyl-[acyl-carrier protein] + H+ + NADPH ⇌ (R)-3-Hydroxytetradecanoyl-[acyl-carrier protein] + NADP+ in the cytosol. 3-oxoacyl-[acyl-carrier-protein] reductase (n-C14:0) (EC 1.1.1.100), encoded by HMPREF1086_RS15165 or HMPREF1086_RS07850 or HMPREF1086_RS25290 or HMPREF1086_RS08780 or HMPREF1086_RS01440 or HMPREF1086_RS25050 or HMPREF1086_RS07195 or HMPREF1086_RS25555. MetaNetX MNXR68185.
- H+ + Malonyl-[acyl-carrier protein] + Myristoyl-ACP (n-C14:0ACP) → 3-Oxohexadecanoyl-[acyl-carrier protein] + acyl carrier protein + CO2 in the cytosol. 3-oxoacyl-[acyl-carrier-protein] synthase (n-C16:0) (EC 2.3.1.41), encoded by HMPREF1086_RS25535 and HMPREF1086_RS25560. MetaNetX MNXR81383.
- 3-Oxohexadecanoyl-[acyl-carrier protein] + H+ + NADPH ⇌ R-3-hydroxypalmitoyl-[acyl-carrier protein] + NADP+ in the cytosol. 3-oxoacyl-[acyl-carrier-protein] reductase (n-C16:0) (EC 1.1.1.100), encoded by HMPREF1086_RS25555 or HMPREF1086_RS25050 or HMPREF1086_RS07195 or HMPREF1086_RS01440 or HMPREF1086_RS25290 or HMPREF1086_RS15165 or HMPREF1086_RS07850 or HMPREF1086_RS08780. MetaNetX MNXR68186.
- H+ + Malonyl-[acyl-carrier protein] + Palmitoyl-ACP (n-C16:0ACP) → 3-Oxooctadecanoyl-[acyl-carrier protein] + acyl carrier protein + CO2 in the cytosol. 3-oxoacyl-[acyl-carrier-protein] synthase (n-C18:0) (EC 2.3.1.41), encoded by HMPREF1086_RS25535 and HMPREF1086_RS25560. MetaNetX MNXR79893.
- 3-Oxooctadecanoyl-[acyl-carrier protein] + H+ + NADPH ⇌ (R)-3-Hydroxyoctadecanoyl-[acyl-carrier protein] + NADP+ in the cytosol. 3-oxoacyl-[acyl-carrier-protein] reductase (n-C18:0) (EC 1.1.1.100), encoded by HMPREF1086_RS01440 or HMPREF1086_RS08780 or HMPREF1086_RS15165 or HMPREF1086_RS07850 or HMPREF1086_RS25290 or HMPREF1086_RS25555 or HMPREF1086_RS25050 or HMPREF1086_RS07195. MetaNetX MNXR27735.
- 2-methylpropionyl-ACP,isobutyryl-ACP + H+ + Malonyl-[acyl-carrier protein] → 4-methyl-3-oxo-pentanoyl-ACP + acyl carrier protein + CO2 in the cytosol. 2-methylpropionyl-ACPmalonyl-[acyl-carrier-protein] C-acyltransferase (decarboxylating) (EC 2.3.1.41), encoded by HMPREF1086_RS25535 and HMPREF1086_RS25560. MetaNetX MNXR47568.
- 4-methyl-3-oxo-pentanoyl-ACP + H+ + NADPH ⇌ 4-methyl-3-hydroxy-pentanoyl-ACP + NADP+ in the cytosol. 4-methyl-3-oxo-pentanoyl-ACPNADP+ oxidoreductase (EC 1.1.1.100), encoded by HMPREF1086_RS08780 or HMPREF1086_RS15165 or HMPREF1086_RS07850 or HMPREF1086_RS25290 or HMPREF1086_RS01440 or HMPREF1086_RS25050 or HMPREF1086_RS07195 or HMPREF1086_RS25555. MetaNetX MNXR27684.
- 3-methylbutanoyl-ACP,isovaleryl-ACP + H+ + Malonyl-[acyl-carrier protein] → 5-methyl-3-oxo-hexanoyl-ACP + acyl carrier protein + CO2 in the cytosol. 3-methylbutanoyl-ACPmalonyl-[acyl-carrier-protein] C-acyltransferase (decarboxylating) (EC 2.3.1.41), encoded by HMPREF1086_RS25560 and HMPREF1086_RS25535. MetaNetX MNXR47561.
- 5-methyl-3-oxo-hexanoyl-ACP + H+ + NADPH ⇌ 5-methyl-3-hydroxy-hexanoyl-ACP + NADP+ in the cytosol. 5-methyl-3-oxo-hexanoyl-ACPNADP+ oxidoreductase (EC 1.1.1.100), encoded by HMPREF1086_RS01440 or HMPREF1086_RS07850 or HMPREF1086_RS25290 or HMPREF1086_RS15165 or HMPREF1086_RS08780 or HMPREF1086_RS25555 or HMPREF1086_RS25050 or HMPREF1086_RS07195. MetaNetX MNXR27659.
- 5-methyl-3-hydroxy-hexanoyl-ACP → 5-methyl-trans-hex-2-enoyl-ACP + H2O in the cytosol. 5-methyl-3-hydroxy-hexanoyl-ACP hydro-lyase (EC 4.2.1.59), no gene assigned. MetaNetX MNXR27660.
- 5-methyl-trans-hex-2-enoyl-ACP + H+ + NADPH → 5-methyl-hexanoyl-ACP + NADP+ in the cytosol. 5mthex2eACP[c][e]:nad[c]P+ oxidoreductase (A-specific) (EC 1.3.1.10), no gene assigned. MetaNetX MNXR27661.
- 5-methyl-hexanoyl-ACP + H+ + Malonyl-[acyl-carrier protein] → 7-methyl-3-oxo-octanoyl-ACP + acyl carrier protein + CO2 in the cytosol. 5-methyl-hexanoyl-ACPmalonyl-[acyl-carrier-protein] C-acyltransferase (decarboxylating) (EC 2.3.1.41), encoded by HMPREF1086_RS25535 and HMPREF1086_RS25560. MetaNetX MNXR47562.
- 7-methyl-3-oxo-octanoyl-ACP + H+ + NADPH ⇌ 7-methyl-3-hydroxy-octanoyl-ACP + NADP+ in the cytosol. 7-methyl-3-oxo-octanoyl-ACPNADP+ oxidoreductase (EC 1.1.1.100), encoded by HMPREF1086_RS25555 or HMPREF1086_RS25050 or HMPREF1086_RS07195 or HMPREF1086_RS01440 or HMPREF1086_RS08780 or HMPREF1086_RS15165 or HMPREF1086_RS25290 or HMPREF1086_RS07850. MetaNetX MNXR27663.
- 7-methyl-3-hydroxy-octanoyl-ACP → 7-methyl-trans-oct-2-enoyl-ACP + H2O in the cytosol. 7-methyl-3-hydroxy-octanoyl-ACP hydro-lyase (EC 4.2.1.59), no gene assigned. MetaNetX MNXR27664.
- 7-methyl-trans-oct-2-enoyl-ACP + H+ + NADPH → 7-methyl-octanoyl-ACP + NADP+ in the cytosol. 7mtoct2eACP[c][e]:nad[c]P+ oxidoreductase (A-specific) (EC 1.3.1.10), no gene assigned. MetaNetX MNXR27665.
- 7-methyl-octanoyl-ACP + H+ + Malonyl-[acyl-carrier protein] → 9-methyl-3-oxo-decanoyl-ACP + acyl carrier protein + CO2 in the cytosol. 7-methyl-octanoyl-ACPmalonyl-[acyl-carrier-protein] C-acyltransferase (decarboxylating) (EC 2.3.1.41), encoded by HMPREF1086_RS25560 and HMPREF1086_RS25535. MetaNetX MNXR47563.
- 9-methyl-3-oxo-decanoyl-ACP + H+ + NADPH ⇌ 9-methyl-3-hydroxy-decanoyl-ACP + NADP+ in the cytosol. 9-methyl-3-oxo-decanoyl-ACPNADP+ oxidoreductase (EC 1.1.1.100), encoded by HMPREF1086_RS07850 or HMPREF1086_RS15165 or HMPREF1086_RS25290 or HMPREF1086_RS08780 or HMPREF1086_RS01440 or HMPREF1086_RS07195 or HMPREF1086_RS25050 or HMPREF1086_RS25555. MetaNetX MNXR27667.
- 9-methyl-3-hydroxy-decanoyl-ACP → 9-methyl-trans-dec-2-enoyl-ACP + H2O in the cytosol. 9-methyl-3-hydroxy-decanoyl-ACP hydro-lyase (EC 4.2.1.59), no gene assigned. MetaNetX MNXR27668.
- 9-methyl-trans-dec-2-enoyl-ACP + H+ + NADPH → 9-methyl-decanoyl-ACP + NADP+ in the cytosol. 9mtdec2eACP[c][e]:nad[c]P+ oxidoreductase (A-specific (EC 1.3.1.10), no gene assigned. MetaNetX MNXR27669.
- 9-methyl-decanoyl-ACP + H+ + Malonyl-[acyl-carrier protein] → 11-methyl-3-oxo-dodecanoyl-ACP + acyl carrier protein + CO2 in the cytosol. 9-methyl-decanoyl-ACPmalonyl-[acyl-carrier-protein] C-acyltransferase (decarboxylating) (EC 2.3.1.41), encoded by HMPREF1086_RS25560 and HMPREF1086_RS25535. MetaNetX MNXR47564.
- 11-methyl-3-oxo-dodecanoyl-ACP + H+ + NADPH ⇌ 11-methyl-3-hydroxy-dodecanoyl-ACP + NADP+ in the cytosol. 11-methyl-3-oxo-dodecanoyl-ACPNADP+ oxidoreductase (EC 1.1.1.100), encoded by HMPREF1086_RS08780 or HMPREF1086_RS07850 or HMPREF1086_RS15165 or HMPREF1086_RS25290 or HMPREF1086_RS01440 or HMPREF1086_RS25050 or HMPREF1086_RS07195 or HMPREF1086_RS25555. MetaNetX MNXR27671.
- 11-methyl-3-hydroxy-dodecanoyl-ACP → 11-methyl-trans-dodec-2-enoyl-ACP + H2O in the cytosol. 11-methyl-3-hydroxy-dodecanoyl-ACP hydro-lyase (EC 4.2.1.59), no gene assigned. MetaNetX MNXR27672.
- 11-methyl-trans-dodec-2-enoyl-ACP + H+ + NADPH → 11-methyl-dodecanoyl-ACP + NADP+ in the cytosol. 11mtddec2eACP[c][e]:nad[c]P+ oxidoreductase (A-specific) (EC 1.3.1.10), no gene assigned. MetaNetX MNXR27673.
- 11-methyl-dodecanoyl-ACP + H+ + Malonyl-[acyl-carrier protein] → 13-methyl-3-oxo-tetra-decanoyl-ACP + acyl carrier protein + CO2 in the cytosol. 11-methyl-dodecanoyl-ACPmalonyl-[acyl-carrier-protein] C-acyltransferase (decarboxylating) (EC 2.3.1.41), encoded by HMPREF1086_RS25560 and HMPREF1086_RS25535. MetaNetX MNXR47565.
- 13-methyl-3-oxo-tetra-decanoyl-ACP + H+ + NADPH ⇌ 13-methyl-3-hydroxy-tetra-decanoyl-ACP + NADP+ in the cytosol. 13-methyl-3-oxo-tetra-decanoyl-ACPNADP+ oxidoreductase (EC 1.1.1.100), encoded by HMPREF1086_RS15165 or HMPREF1086_RS25290 or HMPREF1086_RS07850 or HMPREF1086_RS08780 or HMPREF1086_RS01440 or HMPREF1086_RS25050 or HMPREF1086_RS07195 or HMPREF1086_RS25555. MetaNetX MNXR27675.
- 13-methyl-3-hydroxy-tetra-decanoyl-ACP → 13-methyl-trans-tetra-dec-2-enoyl-ACP + H2O in the cytosol. 13-methyl-3-hydroxy-tetra-decanoyl-ACP hydro-lyase (EC 4.2.1.59), no gene assigned. MetaNetX MNXR27676.
- 13-methyl-trans-tetra-dec-2-enoyl-ACP + H+ + NADPH → 13-methyl-tetra-decanoyl-ACP + NADP+ in the cytosol. 13mtmrs2eACP[c][e]:nad[c]P+ oxidoreductase (A-specific) (EC 1.3.1.10), no gene assigned. MetaNetX MNXR27677.
- 13-methyl-tetra-decanoyl-ACP + H+ + Malonyl-[acyl-carrier protein] → 15-methyl-3-oxo-hexa-decanoyl-ACP + acyl carrier protein + CO2 in the cytosol. 13-methyl-tetra-decanoyl-ACPmalonyl-[acyl-carrier-protein] C-acyltransferase (decarboxylating) (EC 2.3.1.41), encoded by HMPREF1086_RS25560 and HMPREF1086_RS25535. MetaNetX MNXR47566.
- 15-methyl-3-oxo-hexa-decanoyl-ACP + H+ + NADPH ⇌ 15-methyl-3-hydroxy-hexa-decanoyl-ACP + NADP+ in the cytosol. 15-methyl-3-oxo-hexa-decanoyl-ACPNADP+ oxidoreductase (EC 1.1.1.100), encoded by HMPREF1086_RS25555 or HMPREF1086_RS25050 or HMPREF1086_RS07195 or HMPREF1086_RS01440 or HMPREF1086_RS07850 or HMPREF1086_RS15165 or HMPREF1086_RS25290 or HMPREF1086_RS08780. MetaNetX MNXR27679.
- 15-methyl-3-hydroxy-hexa-decanoyl-ACP → 15-methyl-trans-hexa-dec-2-enoyl-ACP + H2O in the cytosol. 15-methyl-3-hydroxy-hexa-decanoyl-ACP hydro-lyase (EC 4.2.1.59), no gene assigned. MetaNetX MNXR27680.
- 15-methyl-trans-hexa-dec-2-enoyl-ACP + H+ + NADPH → 15-methyl-hexa-decanoyl-ACP + NADP+ in the cytosol. 15mtpalm2eACP[c][e]:nad[c]P+ oxidoreductase (A-specific) (EC 1.3.1.10), no gene assigned. MetaNetX MNXR27681.
- 2-methylbutanoyl-ACP,2-methylbutyryl-ACP + H+ + Malonyl-[acyl-carrier protein] → 4-methyl-3-oxo-hexanoyl-ACP + acyl carrier protein + CO2 in the cytosol. 4-methyl-3-oxo-hexanoyl-ACPmalonyl-[acyl-carrier-protein] C-acyltransferase (decarboxylating) (EC 2.3.1.41), encoded by HMPREF1086_RS25560 and HMPREF1086_RS25535. MetaNetX MNXR47554.
- 4-methyl-3-oxo-hexanoyl-ACP + H+ + NADPH ⇌ 4-methyl-3-hydroxy-hexanoyl-ACP + NADP+ in the cytosol. 4-methyl-3-oxo-hexanoyl-ACPNADP+ oxidoreductase (EC 1.1.1.100), encoded by HMPREF1086_RS25050 or HMPREF1086_RS07195 or HMPREF1086_RS25555 or HMPREF1086_RS07850 or HMPREF1086_RS15165 or HMPREF1086_RS25290 or HMPREF1086_RS08780 or HMPREF1086_RS01440. MetaNetX MNXR27634.
- 4-methyl-3-hydroxy-hexanoyl-ACP → 4-methyl-trans-hex-2-enoyl-ACP + H2O in the cytosol. 4-methyl-3-hydroxy-hexanoyl-ACP hydro-lyase (EC 4.2.1.59), no gene assigned. MetaNetX MNXR27635.
- 4-methyl-trans-hex-2-enoyl-ACP + H+ + NADPH → 4-methyl-hexanoyl-ACP + NADP+ in the cytosol. 4mthex2eACP[c][e]:nad[c]P+ oxidoreductase (A-specific) (EC 1.3.1.10), no gene assigned. MetaNetX MNXR27636.
- 4-methyl-hexanoyl-ACP + H+ + Malonyl-[acyl-carrier protein] → 6-methyl-3-oxo-octanoyl-ACP + acyl carrier protein + CO2 in the cytosol. 4-methyl-hexanoyl-ACPmalonyl-[acyl-carrier-protein] C-acyltransferase (decarboxylating) (EC 2.3.1.41), encoded by HMPREF1086_RS25535 and HMPREF1086_RS25560. MetaNetX MNXR47555.
- 6-methyl-3-oxo-octanoyl-ACP + H+ + NADPH ⇌ 6-methyl-3-hydroxy-octanoyl-ACP + NADP+ in the cytosol. 6-methyl-3-oxo-octanoyl-ACPNADP+ oxidoreductase (EC 1.1.1.100), encoded by HMPREF1086_RS25555 or HMPREF1086_RS25050 or HMPREF1086_RS07195 or HMPREF1086_RS01440 or HMPREF1086_RS08780 or HMPREF1086_RS25290 or HMPREF1086_RS15165 or HMPREF1086_RS07850. MetaNetX MNXR27638.
- 6-methyl-3-hydroxy-octanoyl-ACP → 6-methyl-trans-oct-2-enoyl-ACP + H2O in the cytosol. 6-methyl-3-hydroxy-octanoyl-ACP hydro-lyase (EC 4.2.1.59), no gene assigned. MetaNetX MNXR27639.
- 6-methyl-trans-oct-2-enoyl-ACP + H+ + NADPH → 6-methyl-octanoyl-ACP + NADP+ in the cytosol. 6mtoct2eACP[c][e]:nad[c]P+ oxidoreductase (A-specific) (EC 1.3.1.10), no gene assigned. MetaNetX MNXR27640.
- 6-methyl-octanoyl-ACP + H+ + Malonyl-[acyl-carrier protein] → 8-methyl-3-oxo-decanoyl-ACP + acyl carrier protein + CO2 in the cytosol. 6-methyl-octanoyl-ACPmalonyl-[acyl-carrier-protein] C-acyltransferase (decarboxylating) (EC 2.3.1.41), encoded by HMPREF1086_RS25535 and HMPREF1086_RS25560. MetaNetX MNXR47556.
- 8-methyl-3-oxo-decanoyl-ACP + H+ + NADPH ⇌ 8-methyl-3-hydroxy-decanoyl-ACP + NADP+ in the cytosol. 8-methyl-3-oxo-decanoyl-ACPNADP+ oxidoreductase (EC 1.1.1.100), encoded by HMPREF1086_RS08780 or HMPREF1086_RS07850 or HMPREF1086_RS15165 or HMPREF1086_RS25290 or HMPREF1086_RS01440 or HMPREF1086_RS07195 or HMPREF1086_RS25050 or HMPREF1086_RS25555. MetaNetX MNXR27642.
- 8-methyl-3-hydroxy-decanoyl-ACP → 8-methyl-trans-dec-2-enoyl-ACP + H2O in the cytosol. 8-methyl-3-hydroxy-decanoyl-ACP hydro-lyase (EC 4.2.1.59), no gene assigned. MetaNetX MNXR27643.
- 8-methyl-trans-dec-2-enoyl-ACP + H+ + NADPH → 8-methyl-decanoyl-ACP + NADP+ in the cytosol. 8mtdec2eACP[c][e]:nad[c]P+ oxidoreductase (A-specific) (EC 1.3.1.10), no gene assigned. MetaNetX MNXR27644.
- 8-methyl-decanoyl-ACP + H+ + Malonyl-[acyl-carrier protein] → 10-methyl-3-oxo-dodecanoyl-ACP + acyl carrier protein + CO2 in the cytosol. 8-methyl-decanoyl-ACPmalonyl-[acyl-carrier-protein] C-acyltransferase (decarboxylating) (EC 2.3.1.41), encoded by HMPREF1086_RS25560 and HMPREF1086_RS25535. MetaNetX MNXR47557.
- 10-methyl-3-oxo-dodecanoyl-ACP + H+ + NADPH ⇌ 10-methyl-3-hydroxy-dodecanoyl-ACP + NADP+ in the cytosol. 10-methyl-3-oxo-dodecanoyl-ACPNADP+ oxidoreductase (EC 1.1.1.100), encoded by HMPREF1086_RS25555 or HMPREF1086_RS07195 or HMPREF1086_RS25050 or HMPREF1086_RS01440 or HMPREF1086_RS07850 or HMPREF1086_RS25290 or HMPREF1086_RS15165 or HMPREF1086_RS08780. MetaNetX MNXR27646.
- 10-methyl-3-hydroxy-dodecanoyl-ACP → 10-methyl-trans-dodec-2-enoyl-ACP + H2O in the cytosol. 10-methyl-3-hydroxy-dodecanoyl-ACP hydro-lyase (EC 4.2.1.59), no gene assigned. MetaNetX MNXR27647.
- 10-methyl-trans-dodec-2-enoyl-ACP + H+ + NADPH → 10-methyl-dodecanoyl-ACP + NADP+ in the cytosol. 10mtddec2eACP[c][e]:nad[c]P+ oxidoreductase (A-specific) (EC 1.3.1.10), no gene assigned. MetaNetX MNXR27648.
- 10-methyl-dodecanoyl-ACP + H+ + Malonyl-[acyl-carrier protein] → 12-methyl-3-oxo-tetra-decanoyl-ACP + acyl carrier protein + CO2 in the cytosol. 10-methyl-dodecanoyl-ACPmalonyl-[acyl-carrier-protein] C-acyltransferase (decarboxylating) (EC 2.3.1.41), encoded by HMPREF1086_RS25560 and HMPREF1086_RS25535. MetaNetX MNXR47558.
- 12-methyl-3-oxo-tetra-decanoyl-ACP + H+ + NADPH ⇌ 12-methyl-3-hydroxy-tetra-decanoyl-ACP + NADP+ in the cytosol. 12-methyl-3-oxo-tetra-decanoyl-ACPNADP+ oxidoreductase (EC 1.1.1.100), encoded by HMPREF1086_RS01440 or HMPREF1086_RS08780 or HMPREF1086_RS07850 or HMPREF1086_RS15165 or HMPREF1086_RS25290 or HMPREF1086_RS25555 or HMPREF1086_RS07195 or HMPREF1086_RS25050. MetaNetX MNXR27650.
- 12-methyl-3-hydroxy-tetra-decanoyl-ACP → 12-methyl-trans-tetra-dec-2-enoyl-ACP + H2O in the cytosol. 12-methyl-3-hydroxy-tetra-decanoyl-ACP hydro-lyase (EC 4.2.1.59), no gene assigned. MetaNetX MNXR27651.
- 12-methyl-trans-tetra-dec-2-enoyl-ACP + H+ + NADPH → 12-methyl-tetra-decanoyl-ACP + NADP+ in the cytosol. 12mtmrs2eACP[c][e]:nad[c]P+ oxidoreductase (A-specific) (EC 1.3.1.10), no gene assigned. MetaNetX MNXR27652.
- 12-methyl-tetra-decanoyl-ACP + H+ + Malonyl-[acyl-carrier protein] → 14-methyl-3-oxo-hexa-decanoyl-ACP + acyl carrier protein + CO2 in the cytosol. 12-methyl-tetra-decanoyl-ACPmalonyl-[acyl-carrier-protein] C-acyltransferase (decarboxylating) (EC 2.3.1.41), encoded by HMPREF1086_RS25560 and HMPREF1086_RS25535. MetaNetX MNXR47559.
- 14-methyl-3-oxo-hexa-decanoyl-ACP + H+ + NADPH ⇌ 14-methyl-3-hydroxy-hexa-decanoyl-ACP + NADP+ in the cytosol. 14-methyl-3-oxo-hexa-decanoyl-ACPNADP+ oxidoreductase (EC 1.1.1.100), encoded by HMPREF1086_RS01440 or HMPREF1086_RS08780 or HMPREF1086_RS15165 or HMPREF1086_RS07850 or HMPREF1086_RS25290 or HMPREF1086_RS25555 or HMPREF1086_RS07195 or HMPREF1086_RS25050. MetaNetX MNXR27654.
- 14-methyl-3-hydroxy-hexa-decanoyl-ACP → 14-methyl-trans-hexa-dec-2-enoyl-ACP + H2O in the cytosol. 14-methyl-3-hydroxy-hexa-decanoyl-ACP hydro-lyase (EC 4.2.1.59), no gene assigned. MetaNetX MNXR27655.
- 14-methyl-trans-hexa-dec-2-enoyl-ACP + H+ + NADPH → 14-methyl-hexa-decanoyl-ACP + NADP+ in the cytosol. 14mtpalm2eACP[c][e]:nad[c]P+ oxidoreductase (A-specific) (EC 1.3.1.10), no gene assigned. MetaNetX MNXR27656.
- 4-methyl-pentanoyl-ACP + H+ + Malonyl-[acyl-carrier protein] → 6-methyl-3-oxo-heptanoyl-ACP + acyl carrier protein + CO2 in the cytosol. 4-methyl-pentanoyl-ACPmalonyl-[acyl-carrier-protein] C-acyltransferase (decarboxylating) (EC 2.3.1.41), encoded by HMPREF1086_RS25535 and HMPREF1086_RS25560. MetaNetX MNXR47569.
- 6-methyl-3-oxo-heptanoyl-ACP + H+ + NADPH ⇌ 6-methyl-3-hydroxy-heptanoyl-ACP + NADP+ in the cytosol. 6-methyl-3-oxo-heptanoyl-ACPNADP+ oxidoreductase (EC 1.1.1.100), encoded by HMPREF1086_RS07195 or HMPREF1086_RS25050 or HMPREF1086_RS25555 or HMPREF1086_RS07850 or HMPREF1086_RS15165 or HMPREF1086_RS25290 or HMPREF1086_RS08780 or HMPREF1086_RS01440. MetaNetX MNXR27688.
- Butyryl-ACP (n-C4:0ACP) + H+ + Malonyl-[acyl-carrier protein] → 3-Oxohexanoyl-[acyl-carrier protein] + acyl carrier protein + CO2 in the cytosol. 3-oxoacyl-[acyl-carrier-protein] synthase (n-C6:0) (EC 2.3.1.41), encoded by HMPREF1086_RS25535 and HMPREF1086_RS25560. MetaNetX MNXR81385.
- 3-Oxohexanoyl-[acyl-carrier protein] + H+ + NADPH ⇌ (R)-3-Hydroxyhexanoyl-[acyl-carrier protein] + NADP+ in the cytosol. 3-oxoacyl-[acyl-carrier-protein] reductase (n-C6:0) (EC 1.1.1.100), encoded by HMPREF1086_RS25555 or HMPREF1086_RS25050 or HMPREF1086_RS07195 or HMPREF1086_RS01440 or HMPREF1086_RS07850 or HMPREF1086_RS15165 or HMPREF1086_RS25290 or HMPREF1086_RS08780. MetaNetX MNXR68190.
- 6-methyl-heptanoyl-ACP + H+ + Malonyl-[acyl-carrier protein] → 8-methyl-3-oxo-nonanoyl-ACP + acyl carrier protein + CO2 in the cytosol. 6-methyl-heptanoyl-ACPmalonyl-[acyl-carrier-protein] C-acyltransferase (decarboxylating) (EC 2.3.1.41), encoded by HMPREF1086_RS25535 and HMPREF1086_RS25560. MetaNetX MNXR47570.
- 8-methyl-3-oxo-nonanoyl-ACP + H+ + NADPH ⇌ 8-methyl-3-hydroxy-nonanoyl-ACP + NADP+ in the cytosol. 8-methyl-3-oxo-nonanoyl-ACPNADP+ oxidoreductase (EC 1.1.1.100), encoded by HMPREF1086_RS01440 or HMPREF1086_RS08780 or HMPREF1086_RS07850 or HMPREF1086_RS15165 or HMPREF1086_RS25290 or HMPREF1086_RS25555 or HMPREF1086_RS07195 or HMPREF1086_RS25050. MetaNetX MNXR27692.
- H+ + Hexanoyl-ACP (n-C6:0ACP) + Malonyl-[acyl-carrier protein] → 3-Oxooctanoyl-[acyl-carrier protein] + acyl carrier protein + CO2 in the cytosol. 3-oxoacyl-[acyl-carrier-protein] synthase (n-C8:0) (EC 2.3.1.41), encoded by HMPREF1086_RS25560 and HMPREF1086_RS25535. MetaNetX MNXR81386.
- 3-Oxooctanoyl-[acyl-carrier protein] + H+ + NADPH ⇌ (R)-3-Hydroxyoctanoyl-[acyl-carrier protein] + NADP+ in the cytosol. 3-oxoacyl-[acyl-carrier-protein] reductase (n-C8:0) (EC 1.1.1.100), encoded by HMPREF1086_RS01440 or HMPREF1086_RS15165 or HMPREF1086_RS07850 or HMPREF1086_RS25290 or HMPREF1086_RS08780 or HMPREF1086_RS25555 or HMPREF1086_RS25050 or HMPREF1086_RS07195. MetaNetX MNXR68191.
- 8-methyl-nonanoyl-ACP + H+ + Malonyl-[acyl-carrier protein] → 10-methyl-3-oxo-undecanoyl-ACP + acyl carrier protein + CO2 in the cytosol. 8-methyl-nonanoyl-ACPmalonyl-[acyl-carrier-protein] C-acyltransferase (decarboxylating) (EC 2.3.1.41), encoded by HMPREF1086_RS25560 and HMPREF1086_RS25535. MetaNetX MNXR47571.
- 10-methyl-3-oxo-undecanoyl-ACP + H+ + NADPH ⇌ 10-methyl-3-hydroxy-undecanoyl-ACP + NADP+ in the cytosol. 10-methyl-3-oxo-undecanoyl-ACPNADP+ oxidoreductase (EC 1.1.1.100), encoded by HMPREF1086_RS15165 or HMPREF1086_RS07850 or HMPREF1086_RS25290 or HMPREF1086_RS08780 or HMPREF1086_RS01440 or HMPREF1086_RS25050 or HMPREF1086_RS07195 or HMPREF1086_RS25555. MetaNetX MNXR27696.
- (R)-3-hydroxybutanoyl-CoA(4-) ⇌ crotonoyl-CoA(4-) + H2O in the cytosol. 3-hydroxyacyl-CoA ((R)-3-hydroxybutanoyl-CoA) (EC 4.2.1.55), encoded by HMPREF1086_RS15210. MetaNetX MNXR154.
- ATP + CoA + tetradecanoate (n-C14:0) → AMP + Diphosphate + Tetradecanoyl-CoA (n-C14:0CoA) in the cytosol. Fatty-Acid- Coenzyme A Ligase (Tetradecanoate) (EC 6.2.1.3), encoded by HMPREF1086_RS11490 or HMPREF1086_RS26745 or WP_002585911.1 or HMPREF1086_RS19780 or HMPREF1086_RS00475.
- ATP + CoA + Hexadecanoate (n-C16:0) → AMP + Palmitoyl-CoA (n-C16:0CoA) + Diphosphate in the cytosol. C160 Fatty Acid Activation (EC 6.2.1.3), encoded by HMPREF1086_RS00475 or WP_002585911.1 or HMPREF1086_RS19780 or HMPREF1086_RS11490 or HMPREF1086_RS26745.
- ATP + CoA + Hexadecenoate (n-C16:1) ⇌ AMP + Hexadecenoyl-CoA (n-C16:1CoA) + Diphosphate in the cytosol. Fatty-Acid- Coenzyme A Ligase (Hexadecenoate), encoded by HMPREF1086_RS11490 or HMPREF1086_RS26745 or WP_002585911.1 or HMPREF1086_RS00475 or HMPREF1086_RS19780. MetaNetX MNXR99156.
- ATP + CoA + octadecanoate (n-C18:0) → AMP + Diphosphate + Stearoyl-CoA (n-C18:0CoA) in the cytosol. C180 Fatty Acid Activation (EC 6.2.1.3), encoded by HMPREF1086_RS19780 or WP_002585911.1 or HMPREF1086_RS00475 or HMPREF1086_RS26745 or HMPREF1086_RS11490.
- ATP + CoA + octadecenoate (n-C18:1) → AMP + Octadecenoyl-CoA (n-C18:1CoA) + Diphosphate in the cytosol. C181 Fatty Acid Activation (EC 6.2.1.3), encoded by HMPREF1086_RS26745 or HMPREF1086_RS11490 or HMPREF1086_RS19780 or WP_002585911.1 or HMPREF1086_RS00475.
- ATP + CoA + Fatty acid (Anteiso-C15:0) ⇌ fa4coa,Anteiso-C15:0 CoA Anteisopentadecanoyl-CoA + AMP + Diphosphate in the cytosol. fatty-acid--CoA ligase (ANTEISO15) (EC 6.2.1.3), encoded by HMPREF1086_RS26745 or HMPREF1086_RS11490 or HMPREF1086_RS19780 or WP_002585911.1 or HMPREF1086_RS00475. MetaNetX MNXR27602.
- ATP + CoA + Fatty acid (Anteiso-C17:0) ⇌ fa12coa,Anteiso-C17:0 CoA Anteisoheptadecanoyl-CoA + AMP + Diphosphate in the cytosol. fatty-acid--CoA ligase (ANTEISO17) (EC 6.2.1.3), encoded by WP_002585911.1 or HMPREF1086_RS19780 or HMPREF1086_RS00475 or HMPREF1086_RS11490 or HMPREF1086_RS26745. MetaNetX MNXR27605.
- ATP + CoA + Fatty acid (Iso-C14:0) ⇌ AMP + fa1coa,Iso-C14:0 CoA Isotetradecanoyl-CoA + Diphosphate in the cytosol. fatty-acid--CoA ligase (ISO14) (EC 6.2.1.3), encoded by HMPREF1086_RS00475 or WP_002585911.1 or HMPREF1086_RS19780 or HMPREF1086_RS26745 or HMPREF1086_RS11490. MetaNetX MNXR27601.
- ATP + CoA + Fatty acid (Iso-C15:0) ⇌ AMP + fa3coa,Iso-C15:0 CoA Isopentadecanoyl-CoA + Diphosphate in the cytosol. fatty-acid--CoA ligase (ISO15) (EC 6.2.1.3), encoded by WP_002585911.1 or HMPREF1086_RS00475 or HMPREF1086_RS19780 or HMPREF1086_RS26745 or HMPREF1086_RS11490. MetaNetX MNXR27603.
- ATP + CoA + Fatty acid (iso-C16:0) ⇌ AMP + fa6coa,Iso-C16:0 CoA Isohexadecanoyl-CoA + Diphosphate in the cytosol. fatty-acid--CoA ligase (ISO16) (EC 6.2.1.3), encoded by HMPREF1086_RS19780 or WP_002585911.1 or HMPREF1086_RS00475 or HMPREF1086_RS11490 or HMPREF1086_RS26745. MetaNetX MNXR27604.
- ATP + CoA + Fatty acid (Iso-C17:0) ⇌ AMP + fa11coa, Iso-C17:0 CoA Isoheptadecanoyl-CoA + Diphosphate in the cytosol. fatty-acid--CoA ligase (ISO17) (EC 6.2.1.3), encoded by HMPREF1086_RS26745 or HMPREF1086_RS11490 or HMPREF1086_RS19780 or WP_002585911.1 or HMPREF1086_RS00475. MetaNetX MNXR27606.
- Acetoacetyl-CoA + H+ + NADH ⇌ (S)-3-hydroxybutanoyl-CoA(4-) + NAD+ in the cytosol. 3-hydroxyacyl-CoA dehydrogenase (acetoacetyl-CoA) (EC 1.1.1.35), encoded by (unknown gene and HMPREF1086_RS15215) or HMPREF1086_RS15215. MetaNetX MNXR2899.
- 3-Oxohexanoyl-CoA + H+ + NADH ⇌ (S)-3-Hydroxyhexanoyl-CoA + NAD+ in the cytosol. 3-hydroxyacyl-CoA dehydrogenase (3-oxohexanoyl-CoA) (EC 1.1.1.35), encoded by (HMPREF1086_RS15215 and unknown gene) or HMPREF1086_RS15215. MetaNetX MNXR2901.
- 3-Oxooctanoyl-CoA + H+ + NADH ⇌ (S)-3-Hydroxyoctanoyl-CoA + NAD+ in the cytosol. 3-hydroxyacyl-CoA dehydrogenase (3-oxooctanoyl-CoA) (EC 1.1.1.35), encoded by (unknown gene and HMPREF1086_RS15215) or HMPREF1086_RS15215. MetaNetX MNXR2902.
- 3-Oxodecanoyl-CoA + H+ + NADH ⇌ (S)-3-Hydroxydecanoyl-CoA + NAD+ in the cytosol. 3-hydroxyacyl-CoA dehydrogenase (3-oxodecanoyl-CoA) (EC 1.1.1.35), encoded by (HMPREF1086_RS15215 and unknown gene) or HMPREF1086_RS15215. MetaNetX MNXR2903.
- 3-Oxododecanoyl-CoA + H+ + NADH ⇌ (S)-3-Hydroxydodecanoyl-CoA + NAD+ in the cytosol. 3-hydroxyacyl-CoA dehydrogenase (3-oxododecanoyl-CoA) (EC 1.1.1.35), encoded by (unknown gene and HMPREF1086_RS15215) or HMPREF1086_RS15215. MetaNetX MNXR2904.
- 3-Oxotetradecanoyl-CoA + H+ + NADH ⇌ (S)-3-Hydroxytetradecanoyl-CoA + NAD+ in the cytosol. 3-hydroxyacyl-CoA dehydrogenase (3-oxotetradecanoyl-CoA) (EC 1.1.1.35), encoded by (HMPREF1086_RS15215 and unknown gene) or HMPREF1086_RS15215. MetaNetX MNXR2905.
- 3-oxopalmitoyl-CoA(4-) + H+ + NADH ⇌ (S)-3-Hydroxyhexadecanoyl-CoA + NAD+ in the cytosol. 3-hydroxyacyl-CoA dehydrogenase (3-oxohexadecanoyl-CoA) (EC 1.1.1.35), encoded by (unknown gene and HMPREF1086_RS15215) or HMPREF1086_RS15215. MetaNetX MNXR2906.
- (2S,3S)-3-hydroxy-2-methylbutanoyl-CoA(4-) + NAD+ ⇌ 2-methylacetoacetyl-CoA(4-) + H+ + NADH in the cytosol. 3-hydroxyacyl-CoA dehydrogenase (2-Methylacetoacetyl-CoA) (EC 1.1.1.35), encoded by (unknown gene and HMPREF1086_RS15215) or HMPREF1086_RS15215. MetaNetX MNXR2909.
- (3S)-3-Hydroxyadipyl-CoA + NAD+ → H+ + NADH + 3-Oxoadipyl-CoA in the cytosol. 3-hydroxyadipyl-CoA dehydrogenase (NADH) (EC 1.1.1.35), encoded by (HMPREF1086_RS15215 and unknown gene) or HMPREF1086_RS15215. MetaNetX MNXR60328.
- Acetyl-ACP + H+ + Malonyl-[acyl-carrier protein] → acyl carrier protein + Acetoacetyl-ACP + CO2 in the cytosol. beta-ketoacyl-ACP synthase (EC 2.3.1.41), encoded by HMPREF1086_RS25535 and HMPREF1086_RS25560. MetaNetX MNXR83172.
- Acetoacetyl-ACP + H+ + NADPH ⇌ (3R)-3-Hydroxyacyl-[acyl-carrier protein] + NADP+ in the cytosol. 3-oxoacyl-[acyl-carrier-protein] reductase (n-C4:0) (EC 1.1.1.100), encoded by HMPREF1086_RS07195 or HMPREF1086_RS25050 or HMPREF1086_RS25555 or HMPREF1086_RS15165 or HMPREF1086_RS25290 or HMPREF1086_RS07850 or HMPREF1086_RS08780 or HMPREF1086_RS01440. MetaNetX MNXR74285.

Genes: HMPREF1086_RS25050, HMPREF1086_RS07195, HMPREF1086_RS25555, HMPREF1086_RS08780, HMPREF1086_RS07850, HMPREF1086_RS15165, HMPREF1086_RS25290, HMPREF1086_RS01440, HMPREF1086_RS25535, HMPREF1086_RS25560, HMPREF1086_RS15210, HMPREF1086_RS11490, HMPREF1086_RS26745, WP_002585911.1, HMPREF1086_RS19780, HMPREF1086_RS00475, HMPREF1086_RS15215

Subsystem: Fatty acid synthesis